LPL_RA3 (Devlin-Moyer/macaw): Galactose metabolism
Organism: Lactiplantibacillus plantarum WCFS1
15 reactions and 27 genes.

reaction | equation | compartment | EC | gene rule | PMID
R00291: UDP-glucose 4-epimerase; | UDP-glucose <=> UDP-alpha-D-galactose | system | 5.1.3.2 | lp_1200 or lp_2105 or lp_3481 or lp_0709 | -
R00505: UDP-alpha-D-galactopyranose furanomutase | UDP-alpha-D-galactose <=> UDP-alpha-D-galactofuranose | system | 5.4.99.9 | lp_1176 or lp_1219 | -
R00801: sucrose glucohydrolase | H2O + Sucrose <=> D-Glucose + D-Fructose | system | 3.2.1.10, 3.2.1.20, 3.2.1.26, 3.2.1.48 | lp_0189 or lp_0193 or lp_3627 or lp_3641 or lp_3220 or lp_0174 or lp_3534 or lp_0187 | -
R01678: Lactose galactohydrolase | H2O + Lactose <=> D-Galactose + alpha-D-Glucose | system | 3.2.1.23, 3.2.1.108 | lp_3483 | -
R10619: D-galactose 1-epimerase; | D-Galactose <=> alpha-D-Galactose | system | 5.1.3.3 | lp_0826 or lp_3487 or lp_1731 | -
R01092: ATP:alpha-D-galactose 1-phosphotransferase | ATP + alpha-D-Galactose <=> ADP + alpha-D-Galactose 1-phosphate | system | 2.7.1.6 | lp_3482 | -
R02410: Raffinose fructohydrolase | H2O + Raffinose => D-Fructose + Melibiose | system | 3.2.1.26 | lp_0187 | -
R03236: ATP:D-tagatose-6-phosphate 1-phosphotransferase | ATP + D-Tagatose 6-phosphate <=> ADP + D-Tagatose 1,6-bisphosphate | system | 2.7.1.11, 2.7.1.56, 2.7.1.144 | lp_1898 or lp_2096 | -
R03237: CTP:D-tagatose 6-phosphate 1-phosphotransferase | CTP + D-Tagatose 6-phosphate <=> CDP + D-Tagatose 1,6-bisphosphate | system | 2.7.1.11 | lp_1898 or lp_2096 | -
R03238: UTP:D-tagatose 6-phosphate 1-phosphotransferase | UTP + D-Tagatose 6-phosphate <=> UDP + D-Tagatose 1,6-bisphosphate | system | 2.7.1.11 | lp_1898 or lp_2096 | -
R03239: ITP:D-tagatose 6-phosphate 1-phosphotransferase | ITP + D-Tagatose 6-phosphate <=> IDP + D-Tagatose 1,6-bisphosphate | system | 2.7.1.11 | lp_1898 or lp_2096 | -
R03635: Stachyose fructohydrolase | H2O + Stachyose => D-Fructose + D-Gal alpha 1->6D-Gal alpha 1->6D-Glucose | system | 3.2.1.26 | lp_0187 | -
R05570: protein-N(pi)-phosphohistidine:galactitol 1-phosphotransferase | Galactitol + Protein N(pi)-phospho-L-histidine <=> Protein histidine + Galactitol 1-phosphate | system | 2.7.1.200 | lp_3548 or lp_3601 or lp_3546 | -
R08366: protein-N(pi)-phosphohistidine:N-acetyl-D-galactosamine 6-phosphotransferase | N-Acetyl-D-galactosamine + Protein N(pi)-phospho-L-histidine => Protein histidine + N-Acetyl-D-galactosamine 6-phosphate | system | 2.7.1.- | lp_2650 or lp_2648 | -
R08367: protein-N(pi)-phosphohistidine:D-galactosamine 6-phosphotransferase | D-Galactosamine + Protein N(pi)-phospho-L-histidine => Protein histidine + D-Galactosamine 6-phosphate | system | 2.7.1.- | lp_2650 or lp_2649 or lp_2648 | -